AGORA2 Staphylococcus aureus A8117, a genome-scale metabolic model of Staphylococcus aureus A8117: subsystems with one or two reactions

Polycyclic aromatic hydrocarbon degradation
1. Salicylate hydroxylase (EC 1.14.13.1) (1H2NPTH)
   1-Hydroxy-2-naphthoate + 2 H+ + NADH + O2 -> 1,2-Naphthalenediol + CO2 + H2O + NAD+  (cytosol)
   Genes: SGAG_RS09665
2. salicylate,NADH:oxygen oxidoreductase (1-hydroxylating, decarboxylating) (SALCACD), EC 1.14.13.1
   H+ + NADH + O2 + Salicylic acid, o-Hydroxybenzoic acid -> Catechol + CO2 + H2O + NAD+  (cytosol)
   Genes: SGAG_RS09665

Benzoate degradation
1. 4-oxalocrotonate tautomerase (2HMCOXT), EC 5.3.2.6
   2-Hydroxymuconate <-> 4-Oxalocrotonate  (cytosol)
   Genes: SGAG_RS05380

Vitamin B6 metabolism
1. 4-Hydroxy-L-threonine synthase (4HTHRS), EC 4.2.3.1
   H2O + O-Phospho-4-hydroxy-L-threonine -> 4-Hydroxy-L-threonine + phosphate  (cytosol)
   Genes: SGAG_RS05220
2. Pyridoxine biosynthesis glutamine amidotransferase (PLPS), EC 2.4.2.-
   Glyceraldehyde 3-phosphate + L-glutamine + D-ribulose 5-phosphate(2-) -> L-glutamate + 3 H2O + H+ + phosphate + Pyridoxal 5-phosphate  (cytosol)
   Genes: SGAG_RS15450 or SGAG_RS15445

Aminobenzoate degradation
1. 4-Nitrophenyl phosphate phosphohydrolase (4NTPPH2), EC 3.1.3.1, 3.1.3.2, 3.1.3.41
   4-nitrophenyl phosphate(2-) + H2O -> H+ + phosphate + 4-Hydroxynitrobenzene, p-Nitrophenol  (cytosol)
   Genes: SGAG_RS15125
2. Acylamide aminohydrolase (BZAMAH), EC 3.5.1.4
   Benzamide + H2O -> benzoate + Ammonium  (cytosol)
   Genes: SGAG_RS13855

Methane metabolism
1. D-arabino-3-Hexulose 6-phosphate formaldehyde-lyase (AB6P3HXLL), EC 4.1.2.43
   formaldehyde + D-ribulose 5-phosphate(2-) <-> D-arabino-6-Phospho-hex-3-ulose  (cytosol)
   Genes: SGAG_RS15700
2. 6-phospho-3-hexuloisomerase (6P3HXI), EC 5.3.1.27
   D-arabino-6-Phospho-hex-3-ulose <-> D-Fructose 6-phosphate  (cytosol)
   Genes: SGAG_RS15705

Oxidative phosphorylation
1. Cytochrome Cbb3 oxidase (Ubiquinol) (CCOuq), EC 1.10.3.10
   4 H+ [cytosol] + 0.5 O2 [cytosol] + Ubiquinol-8 [cytosol] -> H2O [cytosol] + 4 H+ [extracellular space] + Ubiquinone-8 [cytosol]
   Genes: 553574.3.1420_10.peg or 553574.3.1421_9.peg or 553574.3.1422_11.peg or 553574.3.1423_12.peg
2. Inorganic Diphosphatase (PPA), EC 3.6.1.1
   H2O + Diphosphate -> H+ + 2 phosphate  (cytosol)
   Genes: SGAG_RS13710

tRNA Charging
1. glutamyl-tRNA reductase (GLUTRR), EC 1.2.1.70
   L-Glutamyl-tRNA(Glu) + H+ + NADPH -> L-Glutamate 1-semialdehyde + NADP+ + tRNA (Glu)  (cytosol)
   Genes: SGAG_RS06865
2. Glutamyl-tRNA synthetase (GLUTRS), EC 6.1.1.17
   ATP + L-glutamate + tRNA (Glu) -> AMP + L-Glutamyl-tRNA(Glu) + Diphosphate  (cytosol)
   Genes: SGAG_RS15495

Miscellaneous
1. Carboxylic Acid Dissociation (H2CO3D), EC 4.2.1.1
   CO2 + H2O <-> H+ + Bicarbonate  (cytosol)

Selenoamino acid metabolism
1. Cystathionine Gamma-Lyase (HMR_7137), EC 4.4.1.1
   H2O + selenomethionine <-> 2-Oxobutanoate + Methaneselenol + Ammonium  (cytosol)
   Genes: 553574.3.947.peg

Biosynthesis of siderophore group nonribosomal peptides
1. isochorismatase (ICHORT), EC 3.3.2.1
   H2O + Isochorismate -> 2,3-Dihydro-2,3-dihydroxybenzoate + Pyruvate  (cytosol)
   Genes: SGAG_RS11870

Nitrogen metabolism
1. nitric oxide dioxygenase (NODOx), EC 1.14.12.17
   NADH + 2 Nitric oxide + 2 O2 -> H+ + NAD+ + 2 Nitrate  (cytosol)
   Genes: 553574.3.746_88.peg
2. nitric oxide dioxygenase (NODOy), EC 1.14.12.17
   NADPH + 2 Nitric oxide + 2 O2 -> H+ + NADP+ + 2 Nitrate  (cytosol)
   Genes: 553574.3.746_88.peg

Lipoate metabolism
1. RE1944 (RE1944C), EC 2.3.1.65
   ATP + Lipoate <-> lipoyl-AMP(1-) + Diphosphate  (cytosol)
   Genes: SGAG_RS08430 or SGAG_RS11130

Sulfur metabolism
1. sulfite reductase (NADPH2) (SULRi), EC 1.8.1.2
   5 H+ + 3 NADPH + Sulfite -> 3 H2O + Hydrogen sulfide + 3 NADP+  (cytosol)
   Genes: 553574.3.2191_15.peg
2. Thioredoxin reductase (EC 1.8.1.9) (TRDRr)
   H+ + NADPH + Oxidized thioredoxin <-> NADP+ + Reduced thioredoxin  (cytosol)
   Genes: SGAG_RS15945 or SGAG_RS05975 or SGAG_RS10005

Others
1. Peptide-methionine thioredoxin-disulfide S-oxidoreductase (TRDOXOX)
   H2O + Peptide-L-methionine + Oxidized thioredoxin <-> Peptide-L-methionine (R)-S-oxide + Reduced thioredoxin  (cytosol)
   Genes: SGAG_RS0103270